Fatty acid biosynthesis in an organism or community that the file does not name
Subsystem of acAMD-2_SEED_model (celawson87/reverseEcology), a genome-scale metabolic model of an organism or community that the file does not name. It holds 7 reactions and 2 genes.
The model file names no subsystems; reactions are grouped by the subsystem or pathway that their identifiers have in BiGG, VMH, KEGG or MetaCyc, so a group may be only a fragment of its pathway.

reaction | equation | compartment | EC | gene rule | PMID
(3R)-3-Hydroxyoctanoyl-[acyl-carrier-protein]:NADP+ oxidoreductase | (R)-3-Hydroxyoctanoyl-[acyl-carrier protein] + NADP <=> H+ + 3-oxooctanoyl-acp + NADPH | cytosol_0 | 2.3.1.86 | kb|g.261678.CDS.433 or kb|g.261678.CDS.219 | -
(3R)-3-Hydroxytetradecanoyl-[acyl-carrier-protein]:NADP+ | HMA + NADP <=> H+ + 3-oxotetradecanoyl-acp + NADPH | cytosol_0 | 2.3.1.86 | kb|g.261678.CDS.433 or kb|g.261678.CDS.219 | -
(3R)-3-Hydroxyhexanoyl-[acyl-carrier-protein]:NADP+ oxidoreductase | NADP + D-3-Hydroxyhexanoyl-[acp] <=> H+ + 3-Oxohexanoyl-[acp] + NADPH | cytosol_0 | 2.3.1.86 | kb|g.261678.CDS.433 or kb|g.261678.CDS.219 | -
(3R)-3-Hydroxydodecanoyl-[acyl-carrier-protein]:NADP+ oxidoreductase | NADP + D-3-Hydroxydodecanoyl-[acp] <=> 3-oxododecanoyl-acp + H+ + NADPH | cytosol_0 | 2.3.1.86 | kb|g.261678.CDS.433 or kb|g.261678.CDS.219 | -
(3R)-3-Hydroxypalmitoyl-[acyl-carrier-protein]:NADP+ oxidoreductase | R-3-hydroxypalmitoyl-acyl-carrierprotein- + NADP <=> 3-oxohexadecanoyl-acp + H+ + NADPH | cytosol_0 | 2.3.1.86 | kb|g.261678.CDS.433 or kb|g.261678.CDS.219 | -
(3R)-3-Hydroxybutanoyl-[acyl-carrier protein]:NADP+ oxidoreductase | NADP + (R)-3-Hydroxybutanoyl-[acyl-carrier protein] <=> H+ + Acetoacetyl-ACP + NADPH | cytosol_0 | 2.3.1.86 | kb|g.261678.CDS.433 or kb|g.261678.CDS.219 | -
(3R)-3-Hydroxydecanoyl-[acyl-carrier-protein]:NADP+ oxidoreductase | (R)-3-Hydroxydecanoyl-[acyl-carrier protein] + NADP <=> H+ + 3-oxodecanoyl-acp + NADPH | cytosol_0 | 2.3.1.86 | kb|g.261678.CDS.433 or kb|g.261678.CDS.219 | -

Genes: kb|g.261678.CDS.433, kb|g.261678.CDS.219